ecoli_k12_genome (kshitijtandon/fisabio-gapseq-workshop): D-galacturonate degradation I
Organism: an organism or community that the file does not name
11 reactions and 7 genes.

reaction | equation | compartment | EC | gene rule | PMID
rxn01080_c0: D-glucuronate aldose-ketose-isomerase | Glucuronate <=> D-Fructuronate | cytosol | 5.3.1.12 | NP_417563.1 | -
rxn15213_c0: D-glucuronate aldose-ketose-isomerase | beta-D-Glucuronic acid <=> D-Fructuronate | cytosol | 5.3.1.12 | NP_417563.1 | -
rxn01122_c0: D-altronate hydro-lyase (2-dehydro-3-deoxy-D-gluconate-forming) | D-Altronate => H2O + 2-keto-3-deoxygluconate | cytosol | 4.2.1.7 | NP_417562.1 or NP_417597.1 | -
rxn01123_c0: ATP:2-dehydro-3-deoxy-D-gluconate 6-phosphotransferase | ATP + 2-keto-3-deoxygluconate => H+ + ADP + 2-Keto-3-deoxy-6-phosphogluconate | cytosol | 2.7.1.178, 2.7.1.45 | NP_417983.2 | -
rxn03884_c0: 2-dehydro-3-deoxy-D-gluconate-6-phosphate D-glyceraldehyde-3-phosphate-lyase | 2-Keto-3-deoxy-6-phosphogluconate <=> Pyruvate + Glyceraldehyde3-phosphate | cytosol | 4.1.2.55, 4.1.2.14 | NP_416364.1 | -
rxn00783_c0: 2-dehydro-3-deoxy-D-galactonate-6-phosphate D-glyceraldehyde-3-phosphate-lyase (pyruvate-forming) | 2-Dehydro-3-deoxy-D-galactonate 6-phosphate <=> Pyruvate + Glyceraldehyde3-phosphate | cytosol | 4.1.2.55, 4.1.2.21 | NP_416364.1 or YP_026238.1 | -
rxn15044_c0: D-4-Hydroxy-2-oxoglutarate glyoxylate-lyase | (2R)-2-hydroxy-4-oxopentanedioate <=> Pyruvate + Glyoxalate | cytosol | 4.1.2.55, 4.1.2.14 | NP_416364.1 | -
rxn15220_c0: ATP:2-dehydro-3-deoxy-D-gluconate 6-phosphotransferase | ATP + 2-keto-3-deoxygluconate => H+ + ADP + 2-Dehydro-3-deoxy-D-galactonate 6-phosphate | cytosol | 2.7.1.178, 2.7.1.45 | NP_417983.2 | -
rxn01457_c0: D-Galacturonate aldose-ketose-isomerase | D-Galacturonate <=> D-Tagaturonate | cytosol | 5.3.1.12 | NP_417563.1 | -
rxn01857_c0: D-Altronate:NAD+ 3-oxidoreductase | NAD + D-Altronate <=> H+ + NADH + D-Tagaturonate | cytosol | 1.1.1.58 | YP_025302.1 | -
rxn15293_c0: D-Galacturonate aldose-ketose-isomerase | galacturonate <=> D-Tagaturonate | cytosol | 5.3.1.12 | NP_417563.1 | -

Genes: NP_416364.1, YP_026238.1, NP_417563.1, NP_417562.1, NP_417597.1, NP_417983.2, YP_025302.1